One subsystem of AGORA 1.03 Shigella dysenteriae Sd197, a genome-scale metabolic model of Shigella dysenteriae Sd197: 3 reactions and 1 gene.

- Cholate + Nicotinamide adenine dinucleotide <=> 3alpha,12alpha-Dihydroxy-7-oxo-5beta-cholanate + proton + Nicotinamide adenine dinucleotide - reduced in the cytosol. 7-alpha-hydroxysteroid dehydrogenase, encoded by 300267.13.peg.2216.
- Cholate [extracellular space] + Nicotinamide adenine dinucleotide [cytosol] <=> 3alpha,12alpha-Dihydroxy-7-oxo-5beta-cholanate [extracellular space] + proton [cytosol] + Nicotinamide adenine dinucleotide - reduced [cytosol]. 7-alpha hydroxysteroid dehydrogenase, NAD+ dependent, cholate specific, encoded by 300267.13.peg.2216.
- chenodeoxycholate [extracellular space] + Nicotinamide adenine dinucleotide [cytosol] <=> 7-Dehydrochenodeoxycholate [extracellular space] + proton [cytosol] + Nicotinamide adenine dinucleotide - reduced [cytosol]. 7-alpha hydroxysteroid dehydrogenase, NAD+ dependent, chenodeoxycholate specific, encoded by 300267.13.peg.2216.

Subsystem: Bile acid metabolism